Model Exported from COBRA Toolbox (emilpaulitz/PCM): MetaCyc:methylerythritol phosphate pathway II
Organism: an organism or community that the file does not name
14 reactions and 8 genes.

reaction | equation | compartment | EC | gene rule | PMID
CDP-ME_kinase | Adenosine 5-triphosphate + 4-Cytidine_5-diphospho-2-C-methyl-D-erythritol + 0.487235 prot_G00615 -> Adenosine 5-diphosphate + H+, proton + 2-Phospho-4-cytidine_5-diphospho-2-C-methyl-D-erythritol | chloroplast | 2.7.1.148 | ATSus_1_2G26200 | -
1-deoxy-D-xylulose-5-phosphate_isomeroreductase (reversible) | NADPH + H+, proton + 1-Deoxy-D-xylulose_5-phosphate + 2.7279 prot_G01313 -> NADP+ + 2-C-Methyl-D-erythritol_4-phosphate | chloroplast | 1.1.1.267 | ATSus_1_5G61320 | -
1-deoxy-D-xylulose-5-phosphate_isomeroreductase | NADP+ + 2-C-Methyl-D-erythritol_4-phosphate + 2.7279 prot_G01313 -> NADPH + H+, proton + 1-Deoxy-D-xylulose_5-phosphate | chloroplast | 1.1.1.267 | ATSus_1_5G61320 | -
1-deoxy-D-xylulose-5-phosphate_synthase | Pyruvate + H+, proton + Glyceraldehyde 3-phosphate + 33.4733 prot_G00999 -> 1-Deoxy-D-xylulose_5-phosphate + CO2, carbon dioxide | chloroplast | 2.2.1.7 | ATSus_1_4G22840 | -
(E)-4-hydroxy-3-methylbut-2-enyl-diphosphate synthase | H+, proton + 2 Reduced ferredoxin + 2-C-Methyl-D-erythritol 2 4-cyclodiphosphate + 0.447505 prot_standard -> H2O, water + 2 Oxidized ferredoxin + [PR0101] 1-Hydroxy-2-methyl-2-butenyl_4-diphosphate | chloroplast | 1.17.7.1 | - | -
isopentenyl-diphosphate:ferredoxin oxidoreductase | 2 H+, proton + 2 Reduced ferredoxin + [PR0101] 1-Hydroxy-2-methyl-2-butenyl_4-diphosphate + 3.32973 prot_G01147 -> H2O, water + [PR0101] Isopentenyl_diphosphate + 2 Oxidized ferredoxin | chloroplast | 1.17.7.4 | ATSus_1_4G41700 | -
isopentenyl-diphosphate Delta3-Delta2-isomerase | [PR0101] Isopentenyl_diphosphate + 0.000255333 prot_G00860 -> Dimethylallyl_diphosphate | chloroplast | 5.3.3.2 | ATSus_1_3G11860 | -
isopentenyl-diphosphate Delta3-Delta2-isomerase (reversible) | Dimethylallyl_diphosphate + 0.000255333 prot_G00860 -> [PR0101] Isopentenyl_diphosphate | chloroplast | 5.3.3.2 | ATSus_1_3G11860 | -
isopentenyl-diphosphate Delta3-Delta2-isomerase | [PR0101] Isopentenyl_diphosphate + 0.000257832 prot_G01374 -> Dimethylallyl_diphosphate | chloroplast | 5.3.3.2 | ATSus_1_5G24090 | -
isopentenyl-diphosphate Delta3-Delta2-isomerase (reversible) | Dimethylallyl_diphosphate + 0.000257832 prot_G01374 -> [PR0101] Isopentenyl_diphosphate | chloroplast | 5.3.3.2 | ATSus_1_5G24090 | -
dimethylallyl diphosphate:ferredoxin oxidoreductase | 2 H+, proton + 2 Reduced ferredoxin + [PR0101] 1-Hydroxy-2-methyl-2-butenyl_4-diphosphate + 3.32973 prot_G01147 -> H2O, water + 2 Oxidized ferredoxin + Dimethylallyl_diphosphate | chloroplast | 1.17.7.4 | ATSus_1_4G41700 | -
2-C-methyl-D-erythritol 4-phosphate cytidylyltransferase | H+, proton + 2-C-Methyl-D-erythritol_4-phosphate + Cytidine triphosphate + 0.310545 prot_G00510 -> Diphosphate, Pyrophosphate + 4-Cytidine_5-diphospho-2-C-methyl-D-erythritol | chloroplast | 2.7.7.60 | ATSus_1_2G11480 | -
2-C-methyl-D-erythritol_4-phosphate_cytidylyltransferase (reversible) | Diphosphate, Pyrophosphate + 4-Cytidine_5-diphospho-2-C-methyl-D-erythritol + 0.310545 prot_G00510 -> H+, proton + 2-C-Methyl-D-erythritol_4-phosphate + Cytidine triphosphate | chloroplast | 2.7.7.60 | ATSus_1_2G11480 | -
2-Phospho-4-(cytidine 5'-diphospho)-2-C-methyl-D-erythritol CMP-lyase (cyclizing) | 2-Phospho-4-cytidine_5-diphospho-2-C-methyl-D-erythritol + 2.29756 prot_G00318 -> 2-C-Methyl-D-erythritol 2 4-cyclodiphosphate + Cytidine 5-monophosphate | chloroplast | 4.6.1.12 | ATSus_1_1G56570 | -